A KEGG organism pathway
Organism: Escherichia coli LF82 (Prokaryotes > Bacteria > Enterobacteria > Escherichia)
Genes are placed on KEGG's reference pathway by orthology. The organism may not use every step.

Reaction sequence 1
1) 3-Phospho-D-glycerate => 3-Phosphonooxypyruvate. 3-Phospho-D-glycerate + NAD+ <=> 3-Phosphonooxypyruvate + NADH + H+ (R01513, EC 1.1.1.95). Catalysed by D-3-phosphoglycerate dehydrogenase / 2-oxoglutarate reductase: LF82_447, serA (LF82_2115).
2) 3-Phosphonooxypyruvate => O-Phospho-L-serine. O-Phospho-L-serine + 2-Oxoglutarate <=> 3-Phosphonooxypyruvate + L-Glutamate (R04173, EC 2.6.1.52). Catalysed by phosphoserine aminotransferase: serC (LF82_2117).
3) O-Phospho-L-serine => L-Serine. O-Phospho-L-serine + H2O <=> L-Serine + Orthophosphate (R00582, EC 3.1.3.3). Catalysed by phosphoserine phosphatase: serB (LF82_2116).

Reaction sequence 2 (genes listed for only part of it)
1) D-Ribulose 5-phosphate + Formaldehyde => D-arabino-Hex-3-ulose 6-phosphate. Reaction R05338. No gene is listed for this step.
2) D-arabino-Hex-3-ulose 6-phosphate <=> D-Fructose 6-phosphate (R05339, EC 5.3.1.27). Catalysed by 6-phospho-3-hexuloisomerase: LF82_319, LF82_584.
3) D-Fructose 6-phosphate => D-Fructose 1,6-bisphosphate. ATP + D-Fructose 6-phosphate <=> ADP + D-Fructose 1,6-bisphosphate (R00756, EC 2.7.1.11). Catalysed by 6-phosphofructokinase 1: pfkA (LF82_1619); 6-phosphofructokinase 2: pfkB (LF82_1620).
4) D-Fructose 1,6-bisphosphate <=> D-Glyceraldehyde 3-phosphate. D-Fructose 1,6-bisphosphate <=> Glycerone phosphate + D-Glyceraldehyde 3-phosphate (R01068, EC 4.1.2.13). Catalysed by fructose-bisphosphate aldolase, class II: LF82_566, LF82_567, fbaA (LF82_0623); fructose-bisphosphate aldolase, class I: fbaB (LF82_0624).

Further reactions
- Glycine => L-Serine. 5,10-Methylenetetrahydrofolate + Glycine + H2O <=> Tetrahydrofolate + L-Serine (R00945, EC 2.1.2.1). Catalysed by glycine hydroxymethyltransferase: glyA (LF82_0891).
- 2-Phospho-D-glycerate <=> Phosphoenolpyruvate. 2-Phospho-D-glycerate <=> Phosphoenolpyruvate + H2O (R00658, EC 4.2.1.11). Catalysed by enolase 1/2/3: eno (LF82_0562).
- Phosphoenolpyruvate => Oxaloacetate. Orthophosphate + Oxaloacetate <=> H2O + Phosphoenolpyruvate + CO2 (R00345, EC 4.1.1.31). Catalysed by phosphoenolpyruvate carboxylase: ppc (LF82_1696).
- Oxaloacetate => (S)-Malate. (S)-Malate + NAD+ <=> Oxaloacetate + NADH + H+ (R00342, EC 1.1.1.37). Catalysed by malate dehydrogenase: mdh (LF82_1284).
- Acetate <=> Acetyl phosphate. ATP + Acetate <=> ADP + Acetyl phosphate (R00315, EC 2.7.2.1). Catalysed by acetate kinase: ackA (LF82_0017).
- Acetyl phosphate <=> Acetyl-CoA. Acetyl-CoA + Orthophosphate <=> CoA + Acetyl phosphate (R00230, EC 2.3.1.8). Catalysed by phosphate acetyltransferase: pta (LF82_1763).
- Acetate <=> Acetyl-CoA. ATP + Acetate + CoA <=> AMP + Diphosphate + Acetyl-CoA (R00235, EC 6.2.1.1). Catalysed by acetyl-CoA synthetase: acs (LF82_0030).
- (2R)-3-Sulfolactate => 3-Sulfopyruvate. (2R)-3-Sulfolactate + NAD+ <=> 3-Sulfopyruvate + NADH + H+ (R07136, EC 1.1.1.37). Catalysed by malate dehydrogenase: mdh.
- D-Fructose 1,6-bisphosphate => D-Fructose 6-phosphate. D-Fructose 1,6-bisphosphate + H2O <=> D-Fructose 6-phosphate + Orthophosphate (R00762, EC 3.1.3.11). Catalysed by fructose-1,6-bisphosphatase II: glpX (LF82_0874); fructose-1,6-bisphosphatase I: fbp (LF82_0625).
- L-Serine => 5,10-Methylenetetrahydromethanopterin. L-Serine + 5,6,7,8-Tetrahydromethanopterin <=> 5,10-Methylenetetrahydromethanopterin + Glycine + H2O (R09099, EC 2.1.2.1). Catalysed by glycine hydroxymethyltransferase: glyA.
- 2-Phospho-D-glycerate <=> 3-Phospho-D-glycerate (R01518, EC 5.4.2.11, 5.4.2.12). Catalysed by 2,3-bisphosphoglycerate-dependent phosphoglycerate mutase: gpmA (LF82_0916); 2,3-bisphosphoglycerate-independent phosphoglycerate mutase: gpmM (LF82_0917); 2,3-bisphosphoglycerate-dependent phosphoglycerate mutase: ytjC (LF82_3719).
- Formate => CO2. Formate + NAD+ <=> H+ + CO2 + NADH (R00519, EC 1.17.1.9). Catalysed by formate dehydrogenase major subunit: fdoG (LF82_0633); formate dehydrogenase iron-sulfur subunit: fdoH (LF82_0634); formate dehydrogenase subunit gamma: fdoI (LF82_0635).
- CO2 => Formate. CO2 + Hydrogen <=> Formate (R12754, EC 1.17.98.5). Catalysed by formate dehydrogenase (hydrogenase) / hydrogen-dependent carbon dioxide reductase: fdhF (LF82_0629).
- Pyruvate => Phosphoenolpyruvate. ATP + Pyruvate + H2O <=> AMP + Phosphoenolpyruvate + Orthophosphate (R00199, EC 2.7.9.2). Catalysed by pyruvate, water dikinase: pps (LF82_1709).
- S-(Hydroxymethyl)glutathione => S-Formylglutathione. S-(Hydroxymethyl)glutathione + NAD+ <=> S-Formylglutathione + NADH + H+ (R06983, EC 1.1.1.284). Catalysed by S-(hydroxymethyl)glutathione dehydrogenase / alcohol dehydrogenase: frmA (LF82_0737).
- S-Formylglutathione => Formate. S-Formylglutathione + H2O <=> Formate + Glutathione (R00527, EC 3.1.2.12). Catalysed by S-formylglutathione hydrolase: yeiG (LF82_3011), frmB (LF82_0738).
- Trimethylamine N-oxide => Trimethylamine. Trimethylamine + 2 Ferricytochrome c + H2O <=> Trimethylamine N-oxide + 2 Ferrocytochrome c + 2 H+ (R02560, EC 1.7.2.3). Catalysed by trimethylamine-N-oxide reductase (cytochrome c): torA (LF82_2284); trimethylamine-N-oxide reductase (cytochrome c): torZ (LF82_2291).

Other genes on the map
- torC (LF82_2285): Cytochrome c-type protein torC [K03532]
- torD (LF82_2286): chaperone protein torD [K03533]
- torY (LF82_2290): Cytochrome c-type protein torY [K07821]

The pathway described above: Methane metabolism - Escherichia coli LF82
KEGG pathway elf00680
Class: Metabolism > Energy metabolism

Modules complete in this genome
- Serine biosynthesis, glycerate-3P => serine (M00020)
